2702.176 (emmamglass/Gardnerella_Pangenome): Limonene and pinene degradation
Organism: Gardnerella vaginalis
4 reactions and 1 gene.
The model file names no subsystems; reactions are grouped by the subsystem or pathway that their identifiers have in BiGG, VMH, KEGG or MetaCyc, so a group may be only a fragment of its pathway.
The model names genes by KEGG entries, such as lmoi:VV02_08280. These are probably homologs, not this organism's own genes.

reaction | equation | compartment | EC | gene rule | PMID
4-isopropenyl-7-methyloxepan-2-one lactonohydrolase | (4S,7R)-4-Isopropenyl-7-methyl-2-oxo-oxepanone + H2O => (3S)-6-Hydroxy-3-isopropenyl-heptanoate + H+ | cytosol | 3.1.1.83 | lmoi:VV02_08280 | -
Monoterpene Epsilon-Lactone Hydrolase | (3S,6S)-6-Isopropenyl-3-methyl-2-oxo-oxepanone => (5S)-6-Hydroxy-5-isopropenyl-2-methylhexanoate | cytosol | 3.1.1.83 | lmoi:VV02_08280 | -
Monoterpene Epsilon-Lactone Hydrolase | (4R,7R)-4-Isopropenyl-7-methyl-2-oxo-oxepanone => (3R)-6-Hydroxy-3-isopropenyl-heptanoate | cytosol | 3.1.1.83 | lmoi:VV02_08280 | -
Isopropenylmethyloxepan-2-One Lactonohydrolase | (3S,6R)-6-Isopropenyl-3-methyl-2-oxo-oxepanone => (5R)-6-Hydroxy-5-isopropenyl-2-methylhexanoate | cytosol | 3.1.1.83 | lmoi:VV02_08280 | -